A KEGG organism pathway
Organism: Anomalospiza imberbis (cuckoo-finch) (Eukaryotes > Animals > Birds > Passeriformes)
Derived from the reference map by orthology, which does not show that the pathway is active here.
Only part of this genome's gene assignments is listed here.

## Reaction sequence 1 (genes listed for only part of it)
Step 1: alpha-D-Glucose => alpha-D-Glucose 6-phosphate. ATP + alpha-D-Glucose <=> ADP + alpha-D-Glucose 6-phosphate (R01786, EC 2.7.1.2). Catalysed by glucokinase: GCK (137463358).
Step 2: alpha-D-Glucose 6-phosphate => D-Glucose 1-phosphate. D-Glucose 1-phosphate <=> alpha-D-Glucose 6-phosphate (R00959, EC 5.4.2.2). Catalysed by phosphoglucomutase: PGM1 (137478849).
Step 3: D-Glucose 1-phosphate => UDP-glucose. Reaction R00289.

## Reaction sequence 2
Step 1: GDP-mannose => GDP-4-dehydro-6-deoxy-D-mannose. GDP-mannose <=> GDP-4-dehydro-6-deoxy-D-mannose + H2O (R00888, EC 4.2.1.47). Catalysed by GDPmannose 4,6-dehydratase: GMDS (137478385).
Step 2: GDP-4-dehydro-6-deoxy-D-mannose => GDP-L-fucose. GDP-L-fucose + NADP+ <=> GDP-4-dehydro-6-deoxy-D-mannose + NADPH + H+ (R05692, EC 1.1.1.271). Catalysed by GDP-L-fucose synthase: GFUS (137463293).

## Reaction sequence 3 (genes listed for only part of it)
Step 1: UDP-N-acetyl-alpha-D-glucosamine => N-Acetyl-D-mannosamine. UDP-N-acetyl-alpha-D-glucosamine + H2O <=> N-Acetyl-D-mannosamine + UDP (R00414, EC 3.2.1.183). Catalysed by bifunctional UDP-N-acetylglucosamine 2-epimerase / N-acetylmannosamine kinase: GNE (137464657).
Step 2: N-Acetyl-D-mannosamine => N-Acetyl-D-mannosamine 6-phosphate. ATP + N-Acetyl-D-mannosamine <=> ADP + N-Acetyl-D-mannosamine 6-phosphate (R02705, EC 2.7.1.60). Catalysed by bifunctional UDP-N-acetylglucosamine 2-epimerase / N-acetylmannosamine kinase: GNE.
Step 3: N-Acetyl-D-mannosamine 6-phosphate => N-Acetylneuraminate 9-phosphate. N-Acetylneuraminate 9-phosphate + Orthophosphate <=> N-Acetyl-D-mannosamine 6-phosphate + Phosphoenolpyruvate + H2O (R04435, EC 2.5.1.56, 2.5.1.57). Catalysed by sialic acid synthase: NANS (137464572).
Step 4: N-Acetylneuraminate 9-phosphate => N-Acetylneuraminate. N-Acetylneuraminate 9-phosphate + H2O <=> N-Acetylneuraminate + Orthophosphate (R01805, EC 3.1.3.29). Catalysed by N-acylneuraminate-9-phosphatase: NANP (137471194).
Step 5: N-Acetylneuraminate <=> CMP-N-acetylneuraminate. Reaction R01117.
Step 6: CMP-N-acetylneuraminate <=> CMP-N-glycoloylneuraminate. Reaction R01115.

## Reaction sequence 4 (genes listed for only part of it)
Step 1: D-Fructose 6-phosphate => D-Glucosamine 6-phosphate. L-Glutamine + D-Fructose 6-phosphate <=> L-Glutamate + D-Glucosamine 6-phosphate (R00768, EC 2.6.1.16). Catalysed by glutamine---fructose-6-phosphate transaminase (isomerizing): GFPT1 (137463348), GFPT2 (137483060).
Step 2: D-Glucosamine 6-phosphate => N-Acetyl-D-glucosamine 6-phosphate. Acetyl-CoA + D-Glucosamine 6-phosphate <=> CoA + N-Acetyl-D-glucosamine 6-phosphate (R02058, EC 2.3.1.4). Catalysed by glucosamine-phosphate N-acetyltransferase: GNPNAT1 (137476546).
Step 3: N-Acetyl-D-glucosamine 6-phosphate => N-Acetyl-alpha-D-glucosamine 1-phosphate. Reaction R08193.
Step 4: N-Acetyl-alpha-D-glucosamine 1-phosphate => UDP-N-acetyl-alpha-D-glucosamine. UTP + N-Acetyl-alpha-D-glucosamine 1-phosphate <=> Diphosphate + UDP-N-acetyl-alpha-D-glucosamine (R00416, EC 2.7.7.23). Catalysed by UDP-N-acetylglucosamine/UDP-N-acetylgalactosamine diphosphorylase: UAP1 (137479025), UAP1L1 (137486389).

## Further reactions
- dTDP-glucose => dTDP-4-oxo-6-deoxy-D-glucose. dTDP-glucose <=> dTDP-4-oxo-6-deoxy-D-glucose + H2O (R06513, EC 4.2.1.46). Catalysed by dTDP-glucose 4,6-dehydratase: TGDS (137469574).
- D-Mannose 6-phosphate <=> D-Mannose 1-phosphate (R01818, EC 5.4.2.8). Catalysed by phosphomannomutase: PMM1 (137474633), PMM2 (137483540).
- N-Acetyl-alpha-D-galactosamine 1-phosphate => UDP-N-acetyl-D-galactosamine. UTP + N-Acetyl-alpha-D-galactosamine 1-phosphate <=> Diphosphate + UDP-N-acetyl-D-galactosamine (R10183, EC 2.7.7.83). Catalysed by UDP-N-acetylglucosamine/UDP-N-acetylgalactosamine diphosphorylase: UAP1, UAP1L1.
- D-Mannose 6-phosphate => 3-Deoxy-D-glycero-D-galacto-non-2-ulopyranosonate 9-phosphate. Phosphoenolpyruvate + D-Mannose 6-phosphate + H2O <=> 3-Deoxy-D-glycero-D-galacto-non-2-ulopyranosonate 9-phosphate + Orthophosphate (R11439, EC 2.5.1.132). Catalysed by sialic acid synthase: NANS.
- UDP-glucose => UDP-glucuronate. UDP-glucose + H2O + 2 NAD+ <=> UDP-glucuronate + 2 NADH + 2 H+ (R00286, EC 1.1.1.22). Catalysed by UDPglucose 6-dehydrogenase: UGDH (137473135).
- alpha-D-Galactose => alpha-D-Galactose 1-phosphate. ATP + alpha-D-Galactose <=> ADP + alpha-D-Galactose 1-phosphate (R01092, EC 2.7.1.6). Catalysed by galactokinase: GALK1 (137485158).
- UDP-glucose <=> UDP-alpha-D-galactose (R00291, EC 5.1.3.2). Catalysed by UDP-glucose 4-epimerase: GALE (137462468).
- L-Fucose 1-phosphate => GDP-L-fucose. GTP + L-Fucose 1-phosphate <=> Diphosphate + GDP-L-fucose (R01951, EC 2.7.7.30). Catalysed by fucose-1-phosphate guanylyltransferase: FPGT (137478875).
- N-Acetyl-D-galactosamine => N-Acetyl-alpha-D-galactosamine 1-phosphate. N-Acetyl-D-galactosamine + ATP <=> N-Acetyl-alpha-D-galactosamine 1-phosphate + ADP (R08967, EC 2.7.1.157). Catalysed by N-acetylgalactosamine kinase: GALK2 (137481910).

Name of this pathway: Biosynthesis of nucleotide sugars - Anomalospiza imberbis (cuckoo-finch)
KEGG pathway aib01250
Class: Pathway map

## Modules complete in this genome
- UDP-Glc biosynthesis, Glc => UDP-Glc (M00549)
- UDP-Gal biosynthesis, Gal => UDP-Gal (M00554)
- GDP-L-Fuc biosynthesis, GDP-Man => GDP-L-Fuc (M01016)
- UDP-GlcNAc biosynthesis, GlcNAc => UDP-GlcNAc (M01003)
- GDP-Man biosynthesis, Man => GDP-Man (M01015)
- GDP-Man biosynthesis, Fru-6P => GDP-Man (M01000)
